One subsystem of 1496.5997.PATRIC.KEGGprot.bhi (csbl/cdifficile_diet_interactions), a genome-scale metabolic model of an organism or community that the file does not name: 7 reactions and 4 genes.
The model file names no subsystems; reactions are grouped by the subsystem or pathway that their identifiers have in BiGG, VMH, KEGG or MetaCyc, so a group may be only a fragment of its pathway.
Gene identifiers with a prefix, such as bkw:BkAM31D_16425, appear to be sequence matches in KEGG and can belong to other species.

reaction | equation | compartment | EC | gene rule | PMID
4-Methylmuconolactone lyase (decyclizing) | 4-Methylmuconolactone -> H+ + 3-Methyl-cis,cis-muconate | cytosol | 5.5.1.1, 5.5.1.7 | bkw:BkAM31D_16425 | -
muconate cycloisomerase | 3-Methyl-cis,cis-muconate + H+ <-> 3-Methylmuconolactone | cytosol | 5.5.1.1 | bkw:BkAM31D_16425 | -
Dienelactone Hydrolase | 2-Chloro-5-methyl-cis-dienelactone + H2O <-> 2-Chloro-5-methylmaleylacetate + H+ | cytosol | 3.1.1.45 | mgy:MGMSRv2__3679 or pla:Plav_2252 | -
Dienelactone Hydrolase | 3-Chloro-2-methylmaleylacetate + H+ -> 3-Chloro-2-methyldienelactone + H2O | cytosol | 3.1.1.45 | mgy:MGMSRv2__3679 or pla:Plav_2252 | -
Toluene,NADPH:oxogen oxidoreductase (2-hydroxylating) | Toluol + NADPH + O2 + H+ -> o-Cresol + H2O + NADP | cytosol | 1.14.13.7 | marj:MARI_05380 | -
o-Cresol,NADPH:oxogen oxidoreductase (2-hydroxylating) | NADPH + O2 + H+ + o-Cresol -> 3-Methylcatechol + H2O + NADP | cytosol | 1.14.13.7 | marj:MARI_05380 | -
4-Hydroxybenzaldehyde:NADP+ oxidoreductase | p-Hydroxybenzaldehyde + H2O + NADP <-> NADPH + 2 H+ + 4-Hydroxybenzoate | cytosol | 1.2.1.7 | - | -

Genes: bkw:BkAM31D_16425, mgy:MGMSRv2__3679, pla:Plav_2252, marj:MARI_05380

Subsystem: Toluene degradation